One subsystem of Staphylococcus aureus subsp. aureus MW2 SEED model (ModelSEED/ProjectNotebooks), a genome-scale metabolic model of Staphylococcus aureus subsp. aureus MW2: 33 reactions and 12 genes.

1. (3R)-3-Hydroxybutanoyl-[acyl-carrier-protein] hydro-lyase, EC 2.3.1.85
   (R)-3-Hydroxydecanoyl-[acyl-carrier protein] <=> H2O + (2E)-Decenoyl-[acp]  (cytosol)
   Genes: peg.2023

2. Decanoyl-[acyl-carrier protein]:malonyl-CoA, EC 1.3.1.9
   NADH + H+ + (2E)-Decenoyl-[acp] => NAD + Decanoyl-ACP  (cytosol)
   Genes: peg.892

3. Decanoyl-[acyl-carrier protein]:malonyl-[acyl-carrier-protein], EC 2.3.1.41
   H+ + Decanoyl-ACP + Malonyl-acyl-carrierprotein- => CO2 + 3-oxododecanoyl-acp + ACP  (cytosol)
   Genes: peg.865 and peg.865 and peg.866

4. (3R)-3-Hydroxydodecanoyl-[acyl-carrier-protein]:NADP+ oxidoreductase, EC 1.1.1.100
   NADP + D-3-Hydroxydodecanoyl-[acp] <=> NADPH + H+ + 3-oxododecanoyl-acp  (cytosol)
   Genes: peg.1114

5. acetyl-CoA:[acyl-carrier-protein] S-acetyltransferase, EC 2.3.1.38
   Acetyl-CoA + ACP <=> CoA + Acetyl-ACP  (cytosol)
   Genes: peg.865 and peg.865 and peg.866

6. Acyl-[acyl-carrier-protein]:malonyl-[acyl-carrier-protein], EC 2.3.1.41
   H+ + Malonyl-acyl-carrierprotein- + Acetyl-ACP => CO2 + Acetoacetyl-ACP + ACP  (cytosol)
   Genes: peg.865 and peg.865 and peg.866

7. (3R)-3-Hydroxybutanoyl-[acyl-carrier protein]:NADP+ oxidoreductase, EC 1.1.1.100
   NADP + (R)-3-Hydroxybutanoyl-[acyl-carrier protein] <=> NADPH + H+ + Acetoacetyl-ACP  (cytosol)
   Genes: peg.1114

8. CoA:apo-[acyl-carrier-protein] pantetheinephosphotransferase, EC 2.7.8.7
   CoA + apo-ACP <=> Adenosine 3-5-bisphosphate + ACP  (cytosol)
   Genes: peg.1995

9. malonyl-ACP:[acyl-carrier-protein] transferase, EC 2.3.1.0
   Malonyl-CoA + ACP <=> CoA + Malonyl-acyl-carrierprotein-  (cytosol)
   Genes: peg.1113

10. butyryl-[acyl-carrier protein]:malonyl-[acyl-carrier-protein], EC 2.3.1.41
   H+ + Butyryl-ACP + Malonyl-acyl-carrierprotein- => CO2 + 3-Oxohexanoyl-[acp] + ACP  (cytosol)
   Genes: peg.865 and peg.865 and peg.866

11. (3R)-3-Hydroxyhexanoyl-[acyl-carrier-protein]:NADP+ oxidoreductase, EC 1.1.1.100
   NADP + D-3-Hydroxyhexanoyl-[acp] <=> NADPH + H+ + 3-Oxohexanoyl-[acp]  (cytosol)
   Genes: peg.1114

12. Tetradecanoyl-[acyl-carrier protein]:malonyl-[acyl-carrier-protein], EC 2.3.1.41
   H+ + Myristoyl-ACP + Malonyl-acyl-carrierprotein- => CO2 + 3-oxohexadecanoyl-acp + ACP  (cytosol)
   Genes: peg.865 and peg.865 and peg.866

13. (3R)-3-Hydroxypalmitoyl-[acyl-carrier-protein]:NADP+ oxidoreductase, EC 1.1.1.100
   NADP + R-3-hydroxypalmitoyl-acyl-carrierprotein- <=> NADPH + H+ + 3-oxohexadecanoyl-acp  (cytosol)
   Genes: peg.1114

14. hexanoyl-[acyl-carrier protein]:malonyl-[acyl-carrier-protein], EC 2.3.1.41
   H+ + Hexanoyl-ACP + Malonyl-acyl-carrierprotein- => CO2 + 3-oxooctanoyl-acp + ACP  (cytosol)
   Genes: peg.865 and peg.865 and peg.866

15. (3R)-3-Hydroxyoctanoyl-[acyl-carrier-protein]:NADP+ oxidoreductase, EC 1.1.1.100
   NADP + (R)-3-Hydroxyoctanoyl-[acyl-carrier protein] <=> NADPH + H+ + 3-oxooctanoyl-acp  (cytosol)
   Genes: peg.1114

16. dodecanoyl-[acyl-carrier-protein]:malonyl-[acyl-carrier-protein], EC 2.3.1.41
   H+ + Dodecanoyl-ACP + Malonyl-acyl-carrierprotein- => CO2 + 3-oxotetradecanoyl-acp + ACP  (cytosol)
   Genes: peg.865 and peg.865 and peg.866

17. (3R)-3-Hydroxytetradecanoyl-[acyl-carrier-protein]:NADP+, EC 1.1.1.100
   NADP + HMA <=> NADPH + H+ + 3-oxotetradecanoyl-acp  (cytosol)
   Genes: peg.1114

18. Octanoyl-[acyl-carrier protein]:malonyl-[acyl-carrier-protein], EC 2.3.1.41
   H+ + Octanoyl-ACP + Malonyl-acyl-carrierprotein- => CO2 + 3-oxodecanoyl-acp + ACP  (cytosol)
   Genes: peg.865 and peg.865 and peg.866

19. (3R)-3-Hydroxydecanoyl-[acyl-carrier-protein]:NADP+ oxidoreductase, EC 1.1.1.100
   NADP + (R)-3-Hydroxydecanoyl-[acyl-carrier protein] <=> NADPH + H+ + 3-oxodecanoyl-acp  (cytosol)
   Genes: peg.1114

20. (3R)-3-Hydroxybutanoyl-[acyl-carrier-protein] hydro-lyase, EC 2.3.1.85
   D-3-Hydroxyhexanoyl-[acp] <=> H2O + (2E)-Hexenoyl-[acp]  (cytosol)
   Genes: peg.2023

21. Hexanoyl-[acyl-carrier protein]:malonyl-CoA, EC 1.3.1.9
   NADH + H+ + (2E)-Hexenoyl-[acp] => NAD + Hexanoyl-ACP  (cytosol)
   Genes: peg.892

22. (3R)-3-Hydroxypalmitoyl-[acyl-carrier-protein] hydro-lyase, EC 2.3.1.85
   HMA <=> H2O + (2E)-Tetradecenoyl-[acp]  (cytosol)
   Genes: peg.2023

23. Tetradecanoyl-[acyl-carrier protein]:malonyl-CoA, EC 1.3.1.9
   NADH + H+ + (2E)-Tetradecenoyl-[acp] => NAD + Myristoyl-ACP  (cytosol)
   Genes: peg.892

24. (3R)-3-Hydroxybutanoyl-[acyl-carrier-protein] hydro-lyase, EC 2.3.1.85
   (R)-3-Hydroxyoctanoyl-[acyl-carrier protein] <=> H2O + (2E)-Octenoyl-[acp]  (cytosol)
   Genes: peg.2023

25. Octanoyl-[acyl-carrier protein]:malonyl-CoA, EC 1.3.1.9
   NADH + H+ + (2E)-Octenoyl-[acp] => NAD + Octanoyl-ACP  (cytosol)
   Genes: peg.892

26. (3R)-3-Hydroxypalmitoyl-[acyl-carrier-protein] hydro-lyase, EC 2.3.1.85
   R-3-hydroxypalmitoyl-acyl-carrierprotein- <=> H2O + (2E)-Hexadecenoyl-[acp]  (cytosol)
   Genes: peg.2023

27. Hexadecanoyl-[acyl-carrier protein]:malonyl-CoA, EC 1.3.1.9
   NADH + H+ + (2E)-Hexadecenoyl-[acp] => NAD + hexadecanoyl-acp  (cytosol)
   Genes: peg.892

28. (3R)-3-Hydroxybutanoyl-[acyl-carrier-protein] hydro-lyase, EC 4.2.1.58
   (R)-3-Hydroxybutanoyl-[acyl-carrier protein] <=> H2O + But-2-enoyl-[acyl-carrier protein]  (cytosol)
   Genes: peg.2023

29. Butyryl-[acyl-carrier protein]:malonyl-CoA, EC 1.3.1.9
   NADH + H+ + But-2-enoyl-[acyl-carrier protein] => NAD + Butyryl-ACP  (cytosol)
   Genes: peg.892

30. (3R)-3-Hydroxybutanoyl-[acyl-carrier-protein] hydro-lyase, EC 2.3.1.85
   D-3-Hydroxydodecanoyl-[acp] <=> H2O + (2E)-Dodecenoyl-[acp]  (cytosol)
   Genes: peg.2023

31. Dodecanoyl-[acyl-carrier protein]:malonyl-CoA, EC 1.3.1.9
   NADH + H+ + (2E)-Dodecenoyl-[acp] => NAD + Dodecanoyl-ACP  (cytosol)
   Genes: peg.892

32. Acetyl-CoA:carbon-dioxide ligase (ADP-forming), EC 6.4.1.2
   Acetyl-CoA + Carboxybiotin-carboxyl-carrier protein <=> Malonyl-CoA + Holo-[carboxylase]  (cytosol)
   Genes: peg.1643 and peg.1644 and peg.1643

33. biotin-carboxyl-carrier-protein:carbon-dioxide ligase (ADP-forming), EC 6.3.4.14
   ATP + H2CO3 + Holo-[carboxylase] <=> ADP + Phosphate + H+ + Carboxybiotin-carboxyl-carrier protein  (cytosol)
   Genes: peg.1479 and peg.1480 and peg.1479 and peg.1346

Subsystem: Fatty Acid Biosynthesis FASII